# Apolipoprotein E (gene APOE, UniProt P02649, HMDBP01986, locus 19q13.2); also called Apo-E (part 9 of 36)

Organism: Homo sapiens

## Associated metabolites
TG(20:0/14:1(9Z)/20:1(11Z)) (PMID 22347399); TG(20:0/14:1(9Z)/20:3(5Z,8Z,11Z)) (PMID 22347399); TG(20:0/14:1(9Z)/22:1(13Z)) (PMID 22347399); TG(20:0/14:1(9Z)/24:1(15Z)) (PMID 22347399); TG(20:0/14:1(9Z)/18:2(9Z,12Z)) (PMID 22347399); TG(20:0/14:1(9Z)/18:3(6Z,9Z,12Z)) (PMID 22347399); TG(20:0/14:1(9Z)/20:2n6) (PMID 22347399); TG(20:0/14:1(9Z)/20:3n6) (PMID 22347399); TG(20:0/14:1(9Z)/20:4(5Z,8Z,11Z,14Z)) (PMID 22347399); TG(20:0/14:1(9Z)/22:2(13Z,16Z)) (PMID 22347399); TG(20:0/14:1(9Z)/22:4(7Z,10Z,13Z,16Z)) (PMID 22347399); TG(20:0/14:1(9Z)/22:5(4Z,7Z,10Z,13Z,16Z)) (PMID 22347399); TG(20:0/14:1(9Z)/18:3(9Z,12Z,15Z)) (PMID 22347399); TG(20:0/14:1(9Z)/18:4(6Z,9Z,12Z,15Z)) (PMID 22347399); TG(20:0/14:1(9Z)/20:4(8Z,11Z,14Z,17Z)) (PMID 22347399); TG(20:0/14:1(9Z)/20:5(5Z,8Z,11Z,14Z,17Z)) (PMID 22347399); TG(20:0/14:1(9Z)/22:5(7Z,10Z,13Z,16Z,19Z)) (PMID 22347399); TG(20:0/14:1(9Z)/22:6(4Z,7Z,10Z,13Z,16Z,19Z)) (PMID 22347399); TG(20:0/14:1(9Z)/O-18:0) (PMID 22347399); TG(20:0/16:1(9Z)/20:0) (PMID 22347399); TG(20:0/16:1(9Z)/22:0) (PMID 22347399); TG(20:0/16:1(9Z)/24:0) (PMID 22347399); TG(20:0/16:1(9Z)/14:1(9Z)) (PMID 22347399); TG(20:0/16:1(9Z)/16:1(9Z)) (PMID 22347399); TG(20:0/16:1(9Z)/18:1(11Z)) (PMID 22347399); TG(20:0/16:1(9Z)/18:1(9Z)) (PMID 22347399); TG(20:0/16:1(9Z)/20:1(11Z)) (PMID 22347399); TG(20:0/16:1(9Z)/20:3(5Z,8Z,11Z)) (PMID 22347399); TG(20:0/16:1(9Z)/22:1(13Z)) (PMID 22347399); TG(20:0/16:1(9Z)/24:1(15Z)) (PMID 22347399); TG(20:0/16:1(9Z)/18:2(9Z,12Z)) (PMID 22347399); TG(20:0/16:1(9Z)/18:3(6Z,9Z,12Z)) (PMID 22347399); TG(20:0/16:1(9Z)/20:2n6) (PMID 22347399); TG(20:0/16:1(9Z)/20:3n6) (PMID 22347399); TG(20:0/16:1(9Z)/20:4(5Z,8Z,11Z,14Z)) (PMID 22347399); TG(20:0/16:1(9Z)/22:2(13Z,16Z)) (PMID 22347399); TG(20:0/16:1(9Z)/22:4(7Z,10Z,13Z,16Z)) (PMID 22347399); TG(20:0/16:1(9Z)/22:5(4Z,7Z,10Z,13Z,16Z)) (PMID 22347399); TG(20:0/16:1(9Z)/18:3(9Z,12Z,15Z)) (PMID 22347399); TG(20:0/16:1(9Z)/18:4(6Z,9Z,12Z,15Z)) (PMID 22347399); TG(20:0/16:1(9Z)/20:4(8Z,11Z,14Z,17Z)) (PMID 22347399); TG(20:0/16:1(9Z)/20:5(5Z,8Z,11Z,14Z,17Z)) (PMID 22347399); TG(20:0/16:1(9Z)/22:5(7Z,10Z,13Z,16Z,19Z)) (PMID 22347399); TG(20:0/16:1(9Z)/22:6(4Z,7Z,10Z,13Z,16Z,19Z)) (PMID 22347399); TG(20:0/16:1(9Z)/O-18:0) (PMID 22347399); TG(20:0/18:1(11Z)/20:0) (PMID 22347399); TG(20:0/18:1(11Z)/22:0) (PMID 22347399); TG(20:0/18:1(11Z)/24:0) (PMID 22347399); TG(20:0/18:1(11Z)/14:1(9Z)) (PMID 22347399); TG(20:0/18:1(11Z)/16:1(9Z)) (PMID 22347399); TG(20:0/18:1(11Z)/18:1(11Z)) (PMID 22347399); TG(20:0/18:1(11Z)/18:1(9Z)) (PMID 22347399); TG(20:0/18:1(11Z)/20:1(11Z)) (PMID 22347399); TG(20:0/18:1(11Z)/20:3(5Z,8Z,11Z)) (PMID 22347399); TG(20:0/18:1(11Z)/22:1(13Z)) (PMID 22347399); TG(20:0/18:1(11Z)/24:1(15Z)) (PMID 22347399); TG(20:0/18:1(11Z)/18:2(9Z,12Z)) (PMID 22347399); TG(20:0/18:1(11Z)/18:3(6Z,9Z,12Z)) (PMID 22347399); TG(20:0/18:1(11Z)/20:2n6) (PMID 22347399); TG(20:0/18:1(11Z)/20:3n6) (PMID 22347399); TG(20:0/18:1(11Z)/20:4(5Z,8Z,11Z,14Z)) (PMID 22347399); TG(20:0/18:1(11Z)/22:2(13Z,16Z)) (PMID 22347399); TG(20:0/18:1(11Z)/22:4(7Z,10Z,13Z,16Z)) (PMID 22347399); TG(20:0/18:1(11Z)/22:5(4Z,7Z,10Z,13Z,16Z)) (PMID 22347399); TG(20:0/18:1(11Z)/18:3(9Z,12Z,15Z)) (PMID 22347399); TG(20:0/18:1(11Z)/18:4(6Z,9Z,12Z,15Z)) (PMID 22347399); TG(20:0/18:1(11Z)/20:4(8Z,11Z,14Z,17Z)) (PMID 22347399); TG(20:0/18:1(11Z)/20:5(5Z,8Z,11Z,14Z,17Z)) (PMID 22347399); TG(20:0/18:1(11Z)/22:5(7Z,10Z,13Z,16Z,19Z)) (PMID 22347399); TG(20:0/18:1(11Z)/22:6(4Z,7Z,10Z,13Z,16Z,19Z)) (PMID 22347399); TG(20:0/18:1(11Z)/O-18:0) (PMID 22347399); TG(20:0/18:1(9Z)/20:0) (PMID 22347399); TG(20:0/18:1(9Z)/22:0) (PMID 22347399); TG(20:0/18:1(9Z)/24:0) (PMID 22347399); TG(20:0/18:1(9Z)/14:1(9Z)) (PMID 22347399); TG(20:0/18:1(9Z)/16:1(9Z)) (PMID 22347399); TG(20:0/18:1(9Z)/18:1(11Z)) (PMID 22347399); TG(20:0/18:1(9Z)/18:1(9Z)) (PMID 22347399); TG(20:0/18:1(9Z)/20:1(11Z)) (PMID 22347399); TG(20:0/18:1(9Z)/20:3(5Z,8Z,11Z)) (PMID 22347399); TG(20:0/18:1(9Z)/22:1(13Z)) (PMID 22347399); TG(20:0/18:1(9Z)/24:1(15Z)) (PMID 22347399); TG(20:0/18:1(9Z)/18:2(9Z,12Z)) (PMID 22347399); TG(20:0/18:1(9Z)/18:3(6Z,9Z,12Z)) (PMID 22347399); TG(20:0/18:1(9Z)/20:2n6) (PMID 22347399); TG(20:0/18:1(9Z)/20:3n6) (PMID 22347399); TG(20:0/18:1(9Z)/20:4(5Z,8Z,11Z,14Z)) (PMID 22347399); TG(20:0/18:1(9Z)/22:2(13Z,16Z)) (PMID 22347399); TG(20:0/18:1(9Z)/22:4(7Z,10Z,13Z,16Z)) (PMID 22347399); TG(20:0/18:1(9Z)/22:5(4Z,7Z,10Z,13Z,16Z)) (PMID 22347399); TG(20:0/18:1(9Z)/18:3(9Z,12Z,15Z)) (PMID 22347399); TG(20:0/18:1(9Z)/18:4(6Z,9Z,12Z,15Z)) (PMID 22347399); TG(20:0/18:1(9Z)/20:4(8Z,11Z,14Z,17Z)) (PMID 22347399); TG(20:0/18:1(9Z)/20:5(5Z,8Z,11Z,14Z,17Z)) (PMID 22347399); TG(20:0/18:1(9Z)/22:5(7Z,10Z,13Z,16Z,19Z)) (PMID 22347399); TG(20:0/18:1(9Z)/22:6(4Z,7Z,10Z,13Z,16Z,19Z)) (PMID 22347399); TG(20:0/18:1(9Z)/O-18:0) (PMID 22347399); TG(20:0/20:1(11Z)/20:0) (PMID 22347399); TG(20:0/20:1(11Z)/22:0) (PMID 22347399); TG(20:0/20:1(11Z)/24:0) (PMID 22347399); TG(20:0/20:1(11Z)/14:1(9Z)) (PMID 22347399); TG(20:0/20:1(11Z)/16:1(9Z)) (PMID 22347399); TG(20:0/20:1(11Z)/18:1(11Z)) (PMID 22347399); TG(20:0/20:1(11Z)/18:1(9Z)) (PMID 22347399); TG(20:0/20:1(11Z)/20:3(5Z,8Z,11Z)) (PMID 22347399); TG(20:0/20:1(11Z)/22:1(13Z)) (PMID 22347399); TG(20:0/20:1(11Z)/24:1(15Z)) (PMID 22347399); TG(20:0/20:1(11Z)/18:2(9Z,12Z)) (PMID 22347399); TG(20:0/20:1(11Z)/18:3(6Z,9Z,12Z)) (PMID 22347399); TG(20:0/20:1(11Z)/20:2n6) (PMID 22347399); TG(20:0/20:1(11Z)/20:3n6) (PMID 22347399); TG(20:0/20:1(11Z)/22:2(13Z,16Z)) (PMID 22347399); TG(20:0/20:1(11Z)/22:4(7Z,10Z,13Z,16Z)) (PMID 22347399); TG(20:0/20:1(11Z)/22:5(4Z,7Z,10Z,13Z,16Z)) (PMID 22347399); TG(20:0/20:1(11Z)/18:3(9Z,12Z,15Z)) (PMID 22347399); TG(20:0/20:1(11Z)/18:4(6Z,9Z,12Z,15Z)) (PMID 22347399); TG(20:0/20:1(11Z)/20:4(8Z,11Z,14Z,17Z)) (PMID 22347399); TG(20:0/20:1(11Z)/20:5(5Z,8Z,11Z,14Z,17Z)) (PMID 22347399); TG(20:0/20:1(11Z)/22:5(7Z,10Z,13Z,16Z,19Z)) (PMID 22347399); TG(20:0/20:1(11Z)/22:6(4Z,7Z,10Z,13Z,16Z,19Z)) (PMID 22347399); TG(20:0/20:1(11Z)/O-18:0) (PMID 22347399); TG(20:0/20:3(5Z,8Z,11Z)/20:0) (PMID 22347399); TG(20:0/20:3(5Z,8Z,11Z)/22:0) (PMID 22347399); TG(20:0/20:3(5Z,8Z,11Z)/24:0) (PMID 22347399); TG(20:0/20:3(5Z,8Z,11Z)/14:1(9Z)) (PMID 22347399); TG(20:0/20:3(5Z,8Z,11Z)/16:1(9Z)) (PMID 22347399); TG(20:0/20:3(5Z,8Z,11Z)/18:1(11Z)) (PMID 22347399); TG(20:0/20:3(5Z,8Z,11Z)/18:1(9Z)) (PMID 22347399); TG(20:0/20:3(5Z,8Z,11Z)/20:1(11Z)) (PMID 22347399); TG(20:0/20:3(5Z,8Z,11Z)/20:3(5Z,8Z,11Z)) (PMID 22347399); TG(20:0/20:3(5Z,8Z,11Z)/22:1(13Z)) (PMID 22347399); TG(20:0/20:3(5Z,8Z,11Z)/24:1(15Z)) (PMID 22347399); TG(20:0/20:3(5Z,8Z,11Z)/18:2(9Z,12Z)) (PMID 22347399); TG(20:0/20:3(5Z,8Z,11Z)/18:3(6Z,9Z,12Z)) (PMID 22347399); TG(20:0/20:3(5Z,8Z,11Z)/20:2n6) (PMID 22347399); TG(20:0/20:3(5Z,8Z,11Z)/20:3n6) (PMID 22347399); TG(20:0/20:3(5Z,8Z,11Z)/20:4(5Z,8Z,11Z,14Z)) (PMID 22347399); TG(20:0/20:3(5Z,8Z,11Z)/22:2(13Z,16Z)) (PMID 22347399); TG(20:0/20:3(5Z,8Z,11Z)/22:4(7Z,10Z,13Z,16Z)) (PMID 22347399); TG(20:0/20:3(5Z,8Z,11Z)/22:5(4Z,7Z,10Z,13Z,16Z)) (PMID 22347399); TG(20:0/20:3(5Z,8Z,11Z)/18:3(9Z,12Z,15Z)) (PMID 22347399); TG(20:0/20:3(5Z,8Z,11Z)/18:4(6Z,9Z,12Z,15Z)) (PMID 22347399); TG(20:0/20:3(5Z,8Z,11Z)/20:4(8Z,11Z,14Z,17Z)) (PMID 22347399); TG(20:0/20:3(5Z,8Z,11Z)/20:5(5Z,8Z,11Z,14Z,17Z)) (PMID 22347399); TG(20:0/20:3(5Z,8Z,11Z)/22:5(7Z,10Z,13Z,16Z,19Z)) (PMID 22347399); TG(20:0/20:3(5Z,8Z,11Z)/22:6(4Z,7Z,10Z,13Z,16Z,19Z)) (PMID 22347399); TG(20:0/20:3(5Z,8Z,11Z)/O-18:0) (PMID 22347399); TG(20:0/22:1(13Z)/20:0) (PMID 22347399); TG(20:0/22:1(13Z)/22:0) (PMID 22347399); TG(20:0/22:1(13Z)/24:0) (PMID 22347399); TG(20:0/22:1(13Z)/14:1(9Z)) (PMID 22347399); TG(20:0/22:1(13Z)/16:1(9Z)) (PMID 22347399); TG(20:0/22:1(13Z)/18:1(11Z)) (PMID 22347399); TG(20:0/22:1(13Z)/18:1(9Z)) (PMID 22347399); TG(20:0/22:1(13Z)/20:1(11Z)) (PMID 22347399); TG(20:0/22:1(13Z)/20:3(5Z,8Z,11Z)) (PMID 22347399); TG(20:0/22:1(13Z)/22:1(13Z)) (PMID 22347399); TG(20:0/22:1(13Z)/24:1(15Z)) (PMID 22347399); TG(20:0/22:1(13Z)/18:2(9Z,12Z)) (PMID 22347399); TG(20:0/22:1(13Z)/18:3(6Z,9Z,12Z)) (PMID 22347399); TG(20:0/22:1(13Z)/20:2n6) (PMID 22347399); TG(20:0/22:1(13Z)/20:3n6) (PMID 22347399); TG(20:0/22:1(13Z)/20:4(5Z,8Z,11Z,14Z)) (PMID 22347399); TG(20:0/22:1(13Z)/22:2(13Z,16Z)) (PMID 22347399); TG(20:0/22:1(13Z)/22:4(7Z,10Z,13Z,16Z)) (PMID 22347399); TG(20:0/22:1(13Z)/22:5(4Z,7Z,10Z,13Z,16Z)) (PMID 22347399); TG(20:0/22:1(13Z)/18:3(9Z,12Z,15Z)) (PMID 22347399); TG(20:0/22:1(13Z)/18:4(6Z,9Z,12Z,15Z)) (PMID 22347399); TG(20:0/22:1(13Z)/20:4(8Z,11Z,14Z,17Z)) (PMID 22347399); TG(20:0/22:1(13Z)/20:5(5Z,8Z,11Z,14Z,17Z)) (PMID 22347399); TG(20:0/22:1(13Z)/22:5(7Z,10Z,13Z,16Z,19Z)) (PMID 22347399); TG(20:0/22:1(13Z)/22:6(4Z,7Z,10Z,13Z,16Z,19Z)) (PMID 22347399); TG(20:0/22:1(13Z)/O-18:0) (PMID 22347399); TG(20:0/24:1(15Z)/20:0) (PMID 22347399); TG(20:0/24:1(15Z)/22:0) (PMID 22347399); TG(20:0/24:1(15Z)/24:0) (PMID 22347399); TG(20:0/24:1(15Z)/14:1(9Z)) (PMID 22347399); TG(20:0/24:1(15Z)/16:1(9Z)) (PMID 22347399); TG(20:0/24:1(15Z)/18:1(11Z)) (PMID 22347399); TG(20:0/24:1(15Z)/18:1(9Z)) (PMID 22347399); TG(20:0/24:1(15Z)/20:1(11Z)) (PMID 22347399); TG(20:0/24:1(15Z)/20:3(5Z,8Z,11Z)) (PMID 22347399); TG(20:0/24:1(15Z)/22:1(13Z)) (PMID 22347399); TG(20:0/24:1(15Z)/24:1(15Z)) (PMID 22347399); TG(20:0/24:1(15Z)/18:2(9Z,12Z)) (PMID 22347399); TG(20:0/24:1(15Z)/18:3(6Z,9Z,12Z)) (PMID 22347399); TG(20:0/24:1(15Z)/20:2n6) (PMID 22347399); TG(20:0/24:1(15Z)/20:3n6) (PMID 22347399); TG(20:0/24:1(15Z)/20:4(5Z,8Z,11Z,14Z)) (PMID 22347399); TG(20:0/24:1(15Z)/22:2(13Z,16Z)) (PMID 22347399); TG(20:0/24:1(15Z)/22:4(7Z,10Z,13Z,16Z)) (PMID 22347399); TG(20:0/24:1(15Z)/22:5(4Z,7Z,10Z,13Z,16Z)) (PMID 22347399); TG(20:0/24:1(15Z)/18:3(9Z,12Z,15Z)) (PMID 22347399); TG(20:0/24:1(15Z)/18:4(6Z,9Z,12Z,15Z)) (PMID 22347399); TG(20:0/24:1(15Z)/20:4(8Z,11Z,14Z,17Z)) (PMID 22347399); TG(20:0/24:1(15Z)/20:5(5Z,8Z,11Z,14Z,17Z)) (PMID 22347399); TG(20:0/24:1(15Z)/22:5(7Z,10Z,13Z,16Z,19Z)) (PMID 22347399); TG(20:0/24:1(15Z)/22:6(4Z,7Z,10Z,13Z,16Z,19Z)) (PMID 22347399); TG(20:0/24:1(15Z)/O-18:0) (PMID 22347399); TG(20:0/18:2(9Z,12Z)/20:0) (PMID 22347399); TG(20:0/18:2(9Z,12Z)/22:0) (PMID 22347399); TG(20:0/18:2(9Z,12Z)/24:0) (PMID 22347399); TG(20:0/18:2(9Z,12Z)/14:1(9Z)) (PMID 22347399); TG(20:0/18:2(9Z,12Z)/16:1(9Z)) (PMID 22347399); TG(20:0/18:2(9Z,12Z)/18:1(11Z)) (PMID 22347399); TG(20:0/18:2(9Z,12Z)/18:1(9Z)) (PMID 22347399); TG(20:0/18:2(9Z,12Z)/20:1(11Z)) (PMID 22347399); TG(20:0/18:2(9Z,12Z)/20:3(5Z,8Z,11Z)) (PMID 22347399); TG(20:0/18:2(9Z,12Z)/22:1(13Z)) (PMID 22347399); TG(20:0/18:2(9Z,12Z)/24:1(15Z)) (PMID 22347399); TG(20:0/18:2(9Z,12Z)/18:2(9Z,12Z)) (PMID 22347399); TG(20:0/18:2(9Z,12Z)/18:3(6Z,9Z,12Z)) (PMID 22347399); TG(20:0/18:2(9Z,12Z)/20:2n6) (PMID 22347399); TG(20:0/18:2(9Z,12Z)/20:3n6) (PMID 22347399); TG(20:0/18:2(9Z,12Z)/20:4(5Z,8Z,11Z,14Z)) (PMID 22347399); TG(20:0/18:2(9Z,12Z)/22:2(13Z,16Z)) (PMID 22347399); TG(20:0/18:2(9Z,12Z)/22:4(7Z,10Z,13Z,16Z)) (PMID 22347399); TG(20:0/18:2(9Z,12Z)/22:5(4Z,7Z,10Z,13Z,16Z)) (PMID 22347399); TG(20:0/18:2(9Z,12Z)/18:3(9Z,12Z,15Z)) (PMID 22347399); TG(20:0/18:2(9Z,12Z)/18:4(6Z,9Z,12Z,15Z)) (PMID 22347399); TG(20:0/18:2(9Z,12Z)/20:4(8Z,11Z,14Z,17Z)) (PMID 22347399); TG(20:0/18:2(9Z,12Z)/20:5(5Z,8Z,11Z,14Z,17Z)) (PMID 22347399); TG(20:0/18:2(9Z,12Z)/22:5(7Z,10Z,13Z,16Z,19Z)) (PMID 22347399); TG(20:0/18:2(9Z,12Z)/22:6(4Z,7Z,10Z,13Z,16Z,19Z)) (PMID 22347399); TG(20:0/18:2(9Z,12Z)/O-18:0) (PMID 22347399); TG(20:0/18:3(6Z,9Z,12Z)/20:0) (PMID 22347399); TG(20:0/18:3(6Z,9Z,12Z)/22:0) (PMID 22347399); TG(20:0/18:3(6Z,9Z,12Z)/24:0) (PMID 22347399); TG(20:0/18:3(6Z,9Z,12Z)/14:1(9Z)) (PMID 22347399); TG(20:0/18:3(6Z,9Z,12Z)/16:1(9Z)) (PMID 22347399); TG(20:0/18:3(6Z,9Z,12Z)/18:1(11Z)) (PMID 22347399); TG(20:0/18:3(6Z,9Z,12Z)/18:1(9Z)) (PMID 22347399); TG(20:0/18:3(6Z,9Z,12Z)/20:1(11Z)) (PMID 22347399); TG(20:0/18:3(6Z,9Z,12Z)/20:3(5Z,8Z,11Z)) (PMID 22347399); TG(20:0/18:3(6Z,9Z,12Z)/22:1(13Z)) (PMID 22347399); TG(20:0/18:3(6Z,9Z,12Z)/24:1(15Z)) (PMID 22347399); TG(20:0/18:3(6Z,9Z,12Z)/18:2(9Z,12Z)) (PMID 22347399); TG(20:0/18:3(6Z,9Z,12Z)/18:3(6Z,9Z,12Z)) (PMID 22347399); TG(20:0/18:3(6Z,9Z,12Z)/20:2n6) (PMID 22347399); TG(20:0/18:3(6Z,9Z,12Z)/20:3n6) (PMID 22347399); TG(20:0/18:3(6Z,9Z,12Z)/20:4(5Z,8Z,11Z,14Z)) (PMID 22347399); TG(20:0/18:3(6Z,9Z,12Z)/22:2(13Z,16Z)) (PMID 22347399); TG(20:0/18:3(6Z,9Z,12Z)/22:4(7Z,10Z,13Z,16Z)) (PMID 22347399); TG(20:0/18:3(6Z,9Z,12Z)/22:5(4Z,7Z,10Z,13Z,16Z)) (PMID 22347399); TG(20:0/18:3(6Z,9Z,12Z)/18:3(9Z,12Z,15Z)) (PMID 22347399); TG(20:0/18:3(6Z,9Z,12Z)/18:4(6Z,9Z,12Z,15Z)) (PMID 22347399); TG(20:0/18:3(6Z,9Z,12Z)/20:4(8Z,11Z,14Z,17Z)) (PMID 22347399); TG(20:0/18:3(6Z,9Z,12Z)/20:5(5Z,8Z,11Z,14Z,17Z)) (PMID 22347399); TG(20:0/18:3(6Z,9Z,12Z)/22:5(7Z,10Z,13Z,16Z,19Z)) (PMID 22347399); TG(20:0/18:3(6Z,9Z,12Z)/22:6(4Z,7Z,10Z,13Z,16Z,19Z)) (PMID 22347399); TG(20:0/18:3(6Z,9Z,12Z)/O-18:0) (PMID 22347399); TG(20:0/20:2n6/20:0) (PMID 22347399); TG(20:0/20:2n6/22:0) (PMID 22347399); TG(20:0/20:2n6/24:0) (PMID 22347399); TG(20:0/20:2n6/14:1(9Z)) (PMID 22347399); TG(20:0/20:2n6/16:1(9Z)) (PMID 22347399); TG(20:0/20:2n6/18:1(11Z)) (PMID 22347399); TG(20:0/20:2n6/18:1(9Z)) (PMID 22347399); TG(20:0/20:2n6/20:1(11Z)) (PMID 22347399); TG(20:0/20:2n6/20:3(5Z,8Z,11Z)) (PMID 22347399); TG(20:0/20:2n6/22:1(13Z)) (PMID 22347399); TG(20:0/20:2n6/24:1(15Z)) (PMID 22347399); TG(20:0/20:2n6/18:2(9Z,12Z)) (PMID 22347399); TG(20:0/20:2n6/18:3(6Z,9Z,12Z)) (PMID 22347399); TG(20:0/20:2n6/20:2n6) (PMID 22347399); TG(20:0/20:2n6/20:3n6) (PMID 22347399); TG(20:0/20:2n6/20:4(5Z,8Z,11Z,14Z)) (PMID 22347399); TG(20:0/20:2n6/22:2(13Z,16Z)) (PMID 22347399); TG(20:0/20:2n6/22:4(7Z,10Z,13Z,16Z)) (PMID 22347399); TG(20:0/20:2n6/22:5(4Z,7Z,10Z,13Z,16Z)) (PMID 22347399); TG(20:0/20:2n6/18:3(9Z,12Z,15Z)) (PMID 22347399); TG(20:0/20:2n6/18:4(6Z,9Z,12Z,15Z)) (PMID 22347399); TG(20:0/20:2n6/20:4(8Z,11Z,14Z,17Z)) (PMID 22347399); TG(20:0/20:2n6/20:5(5Z,8Z,11Z,14Z,17Z)) (PMID 22347399); TG(20:0/20:2n6/22:5(7Z,10Z,13Z,16Z,19Z)) (PMID 22347399); TG(20:0/20:2n6/22:6(4Z,7Z,10Z,13Z,16Z,19Z)) (PMID 22347399); TG(20:0/20:2n6/O-18:0) (PMID 22347399); TG(20:0/20:3n6/20:0) (PMID 22347399); TG(20:0/20:3n6/22:0) (PMID 22347399); TG(20:0/20:3n6/24:0) (PMID 22347399); TG(20:0/20:3n6/14:1(9Z)) (PMID 22347399); TG(20:0/20:3n6/16:1(9Z)) (PMID 22347399); TG(20:0/20:3n6/18:1(11Z)) (PMID 22347399); TG(20:0/20:3n6/18:1(9Z)) (PMID 22347399); TG(20:0/20:3n6/20:1(11Z)) (PMID 22347399); TG(20:0/20:3n6/20:3(5Z,8Z,11Z)) (PMID 22347399); TG(20:0/20:3n6/22:1(13Z)) (PMID 22347399); TG(20:0/20:3n6/24:1(15Z)) (PMID 22347399); TG(20:0/20:3n6/18:2(9Z,12Z)) (PMID 22347399); TG(20:0/20:3n6/18:3(6Z,9Z,12Z)) (PMID 22347399); TG(20:0/20:3n6/20:2n6) (PMID 22347399); TG(20:0/20:3n6/20:3n6) (PMID 22347399); TG(20:0/20:3n6/20:4(5Z,8Z,11Z,14Z)) (PMID 22347399); TG(20:0/20:3n6/22:2(13Z,16Z)) (PMID 22347399); TG(20:0/20:3n6/22:4(7Z,10Z,13Z,16Z)) (PMID 22347399); TG(20:0/20:3n6/22:5(4Z,7Z,10Z,13Z,16Z)) (PMID 22347399); TG(20:0/20:3n6/18:3(9Z,12Z,15Z)) (PMID 22347399); TG(20:0/20:3n6/18:4(6Z,9Z,12Z,15Z)) (PMID 22347399); TG(20:0/20:3n6/20:4(8Z,11Z,14Z,17Z)) (PMID 22347399); TG(20:0/20:3n6/20:5(5Z,8Z,11Z,14Z,17Z)) (PMID 22347399); TG(20:0/20:3n6/22:5(7Z,10Z,13Z,16Z,19Z)) (PMID 22347399); TG(20:0/20:3n6/22:6(4Z,7Z,10Z,13Z,16Z,19Z)) (PMID 22347399); TG(20:0/20:3n6/O-18:0) (PMID 22347399); TG(20:0/20:4(5Z,8Z,11Z,14Z)/20:0) (PMID 22347399); TG(20:0/20:4(5Z,8Z,11Z,14Z)/22:0) (PMID 22347399); TG(20:0/20:4(5Z,8Z,11Z,14Z)/24:0) (PMID 22347399); TG(20:0/20:4(5Z,8Z,11Z,14Z)/14:1(9Z)) (PMID 22347399); TG(20:0/20:4(5Z,8Z,11Z,14Z)/16:1(9Z)) (PMID 22347399); TG(20:0/20:4(5Z,8Z,11Z,14Z)/18:1(11Z)) (PMID 22347399); TG(20:0/20:4(5Z,8Z,11Z,14Z)/18:1(9Z)) (PMID 22347399); TG(20:0/20:4(5Z,8Z,11Z,14Z)/20:1(11Z)) (PMID 22347399); TG(20:0/20:4(5Z,8Z,11Z,14Z)/20:3(5Z,8Z,11Z)) (PMID 22347399); TG(20:0/20:4(5Z,8Z,11Z,14Z)/22:1(13Z)) (PMID 22347399); TG(20:0/20:4(5Z,8Z,11Z,14Z)/24:1(15Z)) (PMID 22347399); TG(20:0/20:4(5Z,8Z,11Z,14Z)/18:2(9Z,12Z)) (PMID 22347399); TG(20:0/20:4(5Z,8Z,11Z,14Z)/18:3(6Z,9Z,12Z)) (PMID 22347399); TG(20:0/20:4(5Z,8Z,11Z,14Z)/20:2n6) (PMID 22347399); TG(20:0/20:4(5Z,8Z,11Z,14Z)/20:3n6) (PMID 22347399); TG(20:0/20:4(5Z,8Z,11Z,14Z)/22:2(13Z,16Z)) (PMID 22347399); TG(20:0/20:4(5Z,8Z,11Z,14Z)/22:4(7Z,10Z,13Z,16Z)) (PMID 22347399); TG(20:0/20:4(5Z,8Z,11Z,14Z)/22:5(4Z,7Z,10Z,13Z,16Z)) (PMID 22347399); TG(20:0/20:4(5Z,8Z,11Z,14Z)/18:3(9Z,12Z,15Z)) (PMID 22347399); TG(20:0/20:4(5Z,8Z,11Z,14Z)/18:4(6Z,9Z,12Z,15Z)) (PMID 22347399); TG(20:0/20:4(5Z,8Z,11Z,14Z)/20:4(8Z,11Z,14Z,17Z)) (PMID 22347399); TG(20:0/20:4(5Z,8Z,11Z,14Z)/20:5(5Z,8Z,11Z,14Z,17Z)) (PMID 22347399); TG(20:0/20:4(5Z,8Z,11Z,14Z)/22:5(7Z,10Z,13Z,16Z,19Z)) (PMID 22347399); TG(20:0/20:4(5Z,8Z,11Z,14Z)/22:6(4Z,7Z,10Z,13Z,16Z,19Z)) (PMID 22347399); TG(20:0/20:4(5Z,8Z,11Z,14Z)/O-18:0) (PMID 22347399); TG(20:0/22:2(13Z,16Z)/20:0) (PMID 22347399); TG(20:0/22:2(13Z,16Z)/22:0) (PMID 22347399); TG(20:0/22:2(13Z,16Z)/24:0) (PMID 22347399); TG(20:0/22:2(13Z,16Z)/14:1(9Z)) (PMID 22347399); TG(20:0/22:2(13Z,16Z)/16:1(9Z)) (PMID 22347399); TG(20:0/22:2(13Z,16Z)/18:1(11Z)) (PMID 22347399); TG(20:0/22:2(13Z,16Z)/18:1(9Z)) (PMID 22347399); TG(20:0/22:2(13Z,16Z)/20:1(11Z)) (PMID 22347399); TG(20:0/22:2(13Z,16Z)/20:3(5Z,8Z,11Z)) (PMID 22347399); TG(20:0/22:2(13Z,16Z)/22:1(13Z)) (PMID 22347399); TG(20:0/22:2(13Z,16Z)/24:1(15Z)) (PMID 22347399); TG(20:0/22:2(13Z,16Z)/18:2(9Z,12Z)) (PMID 22347399); TG(20:0/22:2(13Z,16Z)/18:3(6Z,9Z,12Z)) (PMID 22347399); TG(20:0/22:2(13Z,16Z)/20:2n6) (PMID 22347399); TG(20:0/22:2(13Z,16Z)/20:3n6) (PMID 22347399); TG(20:0/22:2(13Z,16Z)/20:4(5Z,8Z,11Z,14Z)) (PMID 22347399); TG(20:0/22:2(13Z,16Z)/22:2(13Z,16Z)) (PMID 22347399); TG(20:0/22:2(13Z,16Z)/22:4(7Z,10Z,13Z,16Z)) (PMID 22347399); TG(20:0/22:2(13Z,16Z)/22:5(4Z,7Z,10Z,13Z,16Z)) (PMID 22347399); TG(20:0/22:2(13Z,16Z)/18:3(9Z,12Z,15Z)) (PMID 22347399); TG(20:0/22:2(13Z,16Z)/18:4(6Z,9Z,12Z,15Z)) (PMID 22347399); TG(20:0/22:2(13Z,16Z)/20:4(8Z,11Z,14Z,17Z)) (PMID 22347399); TG(20:0/22:2(13Z,16Z)/20:5(5Z,8Z,11Z,14Z,17Z)) (PMID 22347399); TG(20:0/22:2(13Z,16Z)/22:5(7Z,10Z,13Z,16Z,19Z)) (PMID 22347399); TG(20:0/22:2(13Z,16Z)/22:6(4Z,7Z,10Z,13Z,16Z,19Z)) (PMID 22347399); TG(20:0/22:2(13Z,16Z)/O-18:0) (PMID 22347399); TG(20:0/22:4(7Z,10Z,13Z,16Z)/20:0) (PMID 22347399); TG(20:0/22:4(7Z,10Z,13Z,16Z)/22:0) (PMID 22347399); TG(20:0/22:4(7Z,10Z,13Z,16Z)/24:0) (PMID 22347399); TG(20:0/22:4(7Z,10Z,13Z,16Z)/14:1(9Z)) (PMID 22347399); TG(20:0/22:4(7Z,10Z,13Z,16Z)/16:1(9Z)) (PMID 22347399); TG(20:0/22:4(7Z,10Z,13Z,16Z)/18:1(11Z)) (PMID 22347399); TG(20:0/22:4(7Z,10Z,13Z,16Z)/18:1(9Z)) (PMID 22347399); TG(20:0/22:4(7Z,10Z,13Z,16Z)/20:1(11Z)) (PMID 22347399); TG(20:0/22:4(7Z,10Z,13Z,16Z)/20:3(5Z,8Z,11Z)) (PMID 22347399); TG(20:0/22:4(7Z,10Z,13Z,16Z)/22:1(13Z)) (PMID 22347399); TG(20:0/22:4(7Z,10Z,13Z,16Z)/24:1(15Z)) (PMID 22347399); TG(20:0/22:4(7Z,10Z,13Z,16Z)/18:2(9Z,12Z)) (PMID 22347399); TG(20:0/22:4(7Z,10Z,13Z,16Z)/18:3(6Z,9Z,12Z)) (PMID 22347399); TG(20:0/22:4(7Z,10Z,13Z,16Z)/20:2n6) (PMID 22347399); TG(20:0/22:4(7Z,10Z,13Z,16Z)/20:3n6) (PMID 22347399); TG(20:0/22:4(7Z,10Z,13Z,16Z)/20:4(5Z,8Z,11Z,14Z)) (PMID 22347399); TG(20:0/22:4(7Z,10Z,13Z,16Z)/22:2(13Z,16Z)) (PMID 22347399); TG(20:0/22:4(7Z,10Z,13Z,16Z)/22:4(7Z,10Z,13Z,16Z)) (PMID 22347399); TG(20:0/22:4(7Z,10Z,13Z,16Z)/22:5(4Z,7Z,10Z,13Z,16Z)) (PMID 22347399); TG(20:0/22:4(7Z,10Z,13Z,16Z)/18:3(9Z,12Z,15Z)) (PMID 22347399); TG(20:0/22:4(7Z,10Z,13Z,16Z)/18:4(6Z,9Z,12Z,15Z)) (PMID 22347399); TG(20:0/22:4(7Z,10Z,13Z,16Z)/20:4(8Z,11Z,14Z,17Z)) (PMID 22347399); TG(20:0/22:4(7Z,10Z,13Z,16Z)/20:5(5Z,8Z,11Z,14Z,17Z)) (PMID 22347399); TG(20:0/22:4(7Z,10Z,13Z,16Z)/22:5(7Z,10Z,13Z,16Z,19Z)) (PMID 22347399); TG(20:0/22:4(7Z,10Z,13Z,16Z)/22:6(4Z,7Z,10Z,13Z,16Z,19Z)) (PMID 22347399); TG(20:0/22:4(7Z,10Z,13Z,16Z)/O-18:0) (PMID 22347399); TG(20:0/22:5(4Z,7Z,10Z,13Z,16Z)/20:0) (PMID 22347399); TG(20:0/22:5(4Z,7Z,10Z,13Z,16Z)/22:0) (PMID 22347399); TG(20:0/22:5(4Z,7Z,10Z,13Z,16Z)/24:0) (PMID 22347399); TG(20:0/22:5(4Z,7Z,10Z,13Z,16Z)/14:1(9Z)) (PMID 22347399); TG(20:0/22:5(4Z,7Z,10Z,13Z,16Z)/16:1(9Z)) (PMID 22347399); TG(20:0/22:5(4Z,7Z,10Z,13Z,16Z)/18:1(11Z)) (PMID 22347399); TG(20:0/22:5(4Z,7Z,10Z,13Z,16Z)/18:1(9Z)) (PMID 22347399); TG(20:0/22:5(4Z,7Z,10Z,13Z,16Z)/20:1(11Z)) (PMID 22347399); TG(20:0/22:5(4Z,7Z,10Z,13Z,16Z)/20:3(5Z,8Z,11Z)) (PMID 22347399); TG(20:0/22:5(4Z,7Z,10Z,13Z,16Z)/22:1(13Z)) (PMID 22347399); TG(20:0/22:5(4Z,7Z,10Z,13Z,16Z)/24:1(15Z)) (PMID 22347399); TG(20:0/22:5(4Z,7Z,10Z,13Z,16Z)/18:2(9Z,12Z)) (PMID 22347399); TG(20:0/22:5(4Z,7Z,10Z,13Z,16Z)/18:3(6Z,9Z,12Z)) (PMID 22347399); TG(20:0/22:5(4Z,7Z,10Z,13Z,16Z)/20:2n6) (PMID 22347399); TG(20:0/22:5(4Z,7Z,10Z,13Z,16Z)/20:3n6) (PMID 22347399); TG(20:0/22:5(4Z,7Z,10Z,13Z,16Z)/20:4(5Z,8Z,11Z,14Z)) (PMID 22347399); TG(20:0/22:5(4Z,7Z,10Z,13Z,16Z)/22:2(13Z,16Z)) (PMID 22347399); TG(20:0/22:5(4Z,7Z,10Z,13Z,16Z)/22:4(7Z,10Z,13Z,16Z)) (PMID 22347399); TG(20:0/22:5(4Z,7Z,10Z,13Z,16Z)/22:5(4Z,7Z,10Z,13Z,16Z)) (PMID 22347399); TG(20:0/22:5(4Z,7Z,10Z,13Z,16Z)/18:3(9Z,12Z,15Z)) (PMID 22347399); TG(20:0/22:5(4Z,7Z,10Z,13Z,16Z)/18:4(6Z,9Z,12Z,15Z)) (PMID 22347399); TG(20:0/22:5(4Z,7Z,10Z,13Z,16Z)/20:4(8Z,11Z,14Z,17Z)) (PMID 22347399); TG(20:0/22:5(4Z,7Z,10Z,13Z,16Z)/20:5(5Z,8Z,11Z,14Z,17Z)) (PMID 22347399); TG(20:0/22:5(4Z,7Z,10Z,13Z,16Z)/22:5(7Z,10Z,13Z,16Z,19Z)) (PMID 22347399); TG(20:0/22:5(4Z,7Z,10Z,13Z,16Z)/22:6(4Z,7Z,10Z,13Z,16Z,19Z)) (PMID 22347399); TG(20:0/22:5(4Z,7Z,10Z,13Z,16Z)/O-18:0) (PMID 22347399); TG(20:0/18:3(9Z,12Z,15Z)/20:0) (PMID 22347399); TG(20:0/18:3(9Z,12Z,15Z)/22:0) (PMID 22347399); TG(20:0/18:3(9Z,12Z,15Z)/24:0) (PMID 22347399); TG(20:0/18:3(9Z,12Z,15Z)/14:1(9Z)) (PMID 22347399); TG(20:0/18:3(9Z,12Z,15Z)/16:1(9Z)) (PMID 22347399); TG(20:0/18:3(9Z,12Z,15Z)/18:1(11Z)) (PMID 22347399); TG(20:0/18:3(9Z,12Z,15Z)/18:1(9Z)) (PMID 22347399); TG(20:0/18:3(9Z,12Z,15Z)/20:1(11Z)) (PMID 22347399); TG(20:0/18:3(9Z,12Z,15Z)/20:3(5Z,8Z,11Z)) (PMID 22347399); TG(20:0/18:3(9Z,12Z,15Z)/22:1(13Z)) (PMID 22347399); TG(20:0/18:3(9Z,12Z,15Z)/24:1(15Z)) (PMID 22347399); TG(20:0/18:3(9Z,12Z,15Z)/18:2(9Z,12Z)) (PMID 22347399); TG(20:0/18:3(9Z,12Z,15Z)/18:3(6Z,9Z,12Z)) (PMID 22347399); TG(20:0/18:3(9Z,12Z,15Z)/20:2n6) (PMID 22347399); TG(20:0/18:3(9Z,12Z,15Z)/20:3n6) (PMID 22347399); TG(20:0/18:3(9Z,12Z,15Z)/20:4(5Z,8Z,11Z,14Z)) (PMID 22347399); TG(20:0/18:3(9Z,12Z,15Z)/22:2(13Z,16Z)) (PMID 22347399); TG(20:0/18:3(9Z,12Z,15Z)/22:4(7Z,10Z,13Z,16Z)) (PMID 22347399); TG(20:0/18:3(9Z,12Z,15Z)/22:5(4Z,7Z,10Z,13Z,16Z)) (PMID 22347399); TG(20:0/18:3(9Z,12Z,15Z)/18:3(9Z,12Z,15Z)) (PMID 22347399); TG(20:0/18:3(9Z,12Z,15Z)/18:4(6Z,9Z,12Z,15Z)) (PMID 22347399); TG(20:0/18:3(9Z,12Z,15Z)/20:4(8Z,11Z,14Z,17Z)) (PMID 22347399); TG(20:0/18:3(9Z,12Z,15Z)/20:5(5Z,8Z,11Z,14Z,17Z)) (PMID 22347399); TG(20:0/18:3(9Z,12Z,15Z)/22:5(7Z,10Z,13Z,16Z,19Z)) (PMID 22347399); TG(20:0/18:3(9Z,12Z,15Z)/22:6(4Z,7Z,10Z,13Z,16Z,19Z)) (PMID 22347399); TG(20:0/18:3(9Z,12Z,15Z)/O-18:0) (PMID 22347399); TG(20:0/18:4(6Z,9Z,12Z,15Z)/20:0) (PMID 22347399); TG(20:0/18:4(6Z,9Z,12Z,15Z)/22:0) (PMID 22347399); TG(20:0/18:4(6Z,9Z,12Z,15Z)/24:0) (PMID 22347399); TG(20:0/18:4(6Z,9Z,12Z,15Z)/14:1(9Z)) (PMID 22347399); TG(20:0/18:4(6Z,9Z,12Z,15Z)/16:1(9Z)) (PMID 22347399); TG(20:0/18:4(6Z,9Z,12Z,15Z)/18:1(11Z)) (PMID 22347399); TG(20:0/18:4(6Z,9Z,12Z,15Z)/18:1(9Z)) (PMID 22347399); TG(20:0/18:4(6Z,9Z,12Z,15Z)/20:1(11Z)) (PMID 22347399)